UTI89 (PaulineGHG/aucomana): glyphosate degradation III
Organism: an organism or community that the file does not name
5 reactions and 6 genes.

- H2O + diphosphate -> H+ + 2 phosphate in the cytosol. inorganic pyrophosphatase, encoded by UTI89_C4831.
- glyphosate + ATP -> α-D-ribose-1-[N-(phosphonomethyl)glycine] 5-triphosphate + adenine in the cytosol. RXN-17957, encoded by (UTI89_C4691) or (UTI89_C4696).
- adenine + 5-phospho-α-D-ribose 1-diphosphate -> AMP + diphosphate in the cytosol. adenine phosphoribosyltransferase, encoded by UTI89_C0496.
- 5-phospho-α-D-ribose 1,2-cyclic phosphate + H2O -> H+ + α-D-ribose 1,5-bisphosphate in the cytosol. phosphoribosyl 1,2-cyclic phosphodiesterase, encoded by UTI89_C4687.
- ATP + α-D-ribose 1,5-bisphosphate <-> 5-phospho-α-D-ribose 1-diphosphate + ADP in the cytosol. ATP:ribose-1,5-bisphosphate phosphotransferase, encoded by UTI89_C4689.